One subsystem of AGORA2 Staphylococcus aureus M0288, a genome-scale metabolic model of Staphylococcus aureus M0288, version 2.01: 124 reactions and 11 genes.

reaction | equation | compartment | EC | gene rule | PMID
2-methylpropionyl-ACPmalonyl-[acyl-carrier-protein] C-acyltransferase (decarboxylating) | 2-methylpropionyl-ACP,isobutyryl-ACP + H+ + Malonyl-[acyl-carrier protein] → 4-methyl-3-oxo-pentanoyl-ACP + acyl carrier protein + CO2 | cytosol | 2.3.1.41 | B960_RS06365 and B960_RS06360 | -
4-methyl-3-oxo-pentanoyl-ACPNADP+ oxidoreductase | 4-methyl-3-oxo-pentanoyl-ACP + H+ + NADPH ⇌ 4-methyl-3-hydroxy-pentanoyl-ACP + NADP+ | cytosol | 1.1.1.100 | B960_RS07640 | -
3-methylbutanoyl-ACPmalonyl-[acyl-carrier-protein] C-acyltransferase (decarboxylating) | 3-methylbutanoyl-ACP,isovaleryl-ACP + H+ + Malonyl-[acyl-carrier protein] → 5-methyl-3-oxo-hexanoyl-ACP + acyl carrier protein + CO2 | cytosol | 2.3.1.41 | B960_RS06360 and B960_RS06365 | -
5-methyl-3-oxo-hexanoyl-ACPNADP+ oxidoreductase | 5-methyl-3-oxo-hexanoyl-ACP + H+ + NADPH ⇌ 5-methyl-3-hydroxy-hexanoyl-ACP + NADP+ | cytosol | 1.1.1.100 | B960_RS07640 | -
5-methyl-3-hydroxy-hexanoyl-ACP hydro-lyase | 5-methyl-3-hydroxy-hexanoyl-ACP → 5-methyl-trans-hex-2-enoyl-ACP + H2O | cytosol | 4.2.1.59 | - | -
5-methyl-trans-hex-2-enoyl-ACPNAD+ oxidoreductase (A-specific) | 5-methyl-trans-hex-2-enoyl-ACP + H+ + NADH → 5-methyl-hexanoyl-ACP + NAD+ | cytosol | 1.3.1.9 | B960_RS06495 | -
5-methyl-hexanoyl-ACPmalonyl-[acyl-carrier-protein] C-acyltransferase (decarboxylating) | 5-methyl-hexanoyl-ACP + H+ + Malonyl-[acyl-carrier protein] → 7-methyl-3-oxo-octanoyl-ACP + acyl carrier protein + CO2 | cytosol | 2.3.1.41 | B960_RS06360 and B960_RS06365 | -
7-methyl-3-oxo-octanoyl-ACPNADP+ oxidoreductase | 7-methyl-3-oxo-octanoyl-ACP + H+ + NADPH ⇌ 7-methyl-3-hydroxy-octanoyl-ACP + NADP+ | cytosol | 1.1.1.100 | B960_RS07640 | -
7-methyl-3-hydroxy-octanoyl-ACP hydro-lyase | 7-methyl-3-hydroxy-octanoyl-ACP → 7-methyl-trans-oct-2-enoyl-ACP + H2O | cytosol | 4.2.1.59 | - | -
7-methyl-trans-oct-2-enoyl-ACPNAD+ oxidoreductase (A-specific) | 7-methyl-trans-oct-2-enoyl-ACP + H+ + NADH → 7-methyl-octanoyl-ACP + NAD+ | cytosol | 1.3.1.9 | B960_RS06495 | -
7-methyl-octanoyl-ACPmalonyl-[acyl-carrier-protein] C-acyltransferase (decarboxylating) | 7-methyl-octanoyl-ACP + H+ + Malonyl-[acyl-carrier protein] → 9-methyl-3-oxo-decanoyl-ACP + acyl carrier protein + CO2 | cytosol | 2.3.1.41 | B960_RS06360 and B960_RS06365 | -
9-methyl-3-oxo-decanoyl-ACPNADP+ oxidoreductase | 9-methyl-3-oxo-decanoyl-ACP + H+ + NADPH ⇌ 9-methyl-3-hydroxy-decanoyl-ACP + NADP+ | cytosol | 1.1.1.100 | B960_RS07640 | -
9-methyl-3-hydroxy-decanoyl-ACP hydro-lyase | 9-methyl-3-hydroxy-decanoyl-ACP → 9-methyl-trans-dec-2-enoyl-ACP + H2O | cytosol | 4.2.1.59 | - | -
9-methyl-trans-dec-2-enoyl-ACPNAD+ oxidoreductase (A-specific) | 9-methyl-trans-dec-2-enoyl-ACP + H+ + NADH → 9-methyl-decanoyl-ACP + NAD+ | cytosol | 1.3.1.9 | B960_RS06495 | -
9-methyl-decanoyl-ACPmalonyl-[acyl-carrier-protein] C-acyltransferase (decarboxylating) | 9-methyl-decanoyl-ACP + H+ + Malonyl-[acyl-carrier protein] → 11-methyl-3-oxo-dodecanoyl-ACP + acyl carrier protein + CO2 | cytosol | 2.3.1.41 | B960_RS06360 and B960_RS06365 | -
11-methyl-3-oxo-dodecanoyl-ACPNADP+ oxidoreductase | 11-methyl-3-oxo-dodecanoyl-ACP + H+ + NADPH ⇌ 11-methyl-3-hydroxy-dodecanoyl-ACP + NADP+ | cytosol | 1.1.1.100 | B960_RS07640 | -
11-methyl-3-hydroxy-dodecanoyl-ACP hydro-lyase | 11-methyl-3-hydroxy-dodecanoyl-ACP → 11-methyl-trans-dodec-2-enoyl-ACP + H2O | cytosol | 4.2.1.59 | - | -
11-methyl-trans-dodec-2-enoyl-ACPNAD+ oxidoreductase (A-specific) | 11-methyl-trans-dodec-2-enoyl-ACP + H+ + NADH → 11-methyl-dodecanoyl-ACP + NAD+ | cytosol | 1.3.1.9 | B960_RS06495 | -
11-methyl-dodecanoyl-ACPmalonyl-[acyl-carrier-protein] C-acyltransferase (decarboxylating) | 11-methyl-dodecanoyl-ACP + H+ + Malonyl-[acyl-carrier protein] → 13-methyl-3-oxo-tetra-decanoyl-ACP + acyl carrier protein + CO2 | cytosol | 2.3.1.41 | B960_RS06360 and B960_RS06365 | -
13-methyl-3-oxo-tetra-decanoyl-ACPNADP+ oxidoreductase | 13-methyl-3-oxo-tetra-decanoyl-ACP + H+ + NADPH ⇌ 13-methyl-3-hydroxy-tetra-decanoyl-ACP + NADP+ | cytosol | 1.1.1.100 | B960_RS07640 | -
13-methyl-3-hydroxy-tetra-decanoyl-ACP hydro-lyase | 13-methyl-3-hydroxy-tetra-decanoyl-ACP → 13-methyl-trans-tetra-dec-2-enoyl-ACP + H2O | cytosol | 4.2.1.59 | - | -
13-methyl-trans-tetra-dec-2-enoyl-ACPNAD+ oxidoreductase (A-specific) | 13-methyl-trans-tetra-dec-2-enoyl-ACP + H+ + NADH → 13-methyl-tetra-decanoyl-ACP + NAD+ | cytosol | 1.3.1.9 | B960_RS06495 | -
13-methyl-tetra-decanoyl-ACPmalonyl-[acyl-carrier-protein] C-acyltransferase (decarboxylating) | 13-methyl-tetra-decanoyl-ACP + H+ + Malonyl-[acyl-carrier protein] → 15-methyl-3-oxo-hexa-decanoyl-ACP + acyl carrier protein + CO2 | cytosol | 2.3.1.41 | B960_RS06365 and B960_RS06360 | -
15-methyl-3-oxo-hexa-decanoyl-ACPNADP+ oxidoreductase | 15-methyl-3-oxo-hexa-decanoyl-ACP + H+ + NADPH ⇌ 15-methyl-3-hydroxy-hexa-decanoyl-ACP + NADP+ | cytosol | 1.1.1.100 | B960_RS07640 | -
15-methyl-3-hydroxy-hexa-decanoyl-ACP hydro-lyase | 15-methyl-3-hydroxy-hexa-decanoyl-ACP → 15-methyl-trans-hexa-dec-2-enoyl-ACP + H2O | cytosol | 4.2.1.59 | - | -
15-methyl-trans-hexa-dec-2-enoyl-ACPNAD+ oxidoreductase (A-specific) | 15-methyl-trans-hexa-dec-2-enoyl-ACP + H+ + NADH → 15-methyl-hexa-decanoyl-ACP + NAD+ | cytosol | 1.3.1.9 | B960_RS06495 | -
4-methyl-3-oxo-hexanoyl-ACPmalonyl-[acyl-carrier-protein] C-acyltransferase (decarboxylating) | 2-methylbutanoyl-ACP,2-methylbutyryl-ACP + H+ + Malonyl-[acyl-carrier protein] → 4-methyl-3-oxo-hexanoyl-ACP + acyl carrier protein + CO2 | cytosol | 2.3.1.41 | B960_RS06360 and B960_RS06365 | -
4-methyl-3-oxo-hexanoyl-ACPNADP+ oxidoreductase | 4-methyl-3-oxo-hexanoyl-ACP + H+ + NADPH ⇌ 4-methyl-3-hydroxy-hexanoyl-ACP + NADP+ | cytosol | 1.1.1.100 | B960_RS07640 | -
4-methyl-3-hydroxy-hexanoyl-ACP hydro-lyase | 4-methyl-3-hydroxy-hexanoyl-ACP → 4-methyl-trans-hex-2-enoyl-ACP + H2O | cytosol | 4.2.1.59 | - | -
4-methyl-trans-hex-2-enoyl-ACPNAD+ oxidoreductase (A-specific) | 4-methyl-trans-hex-2-enoyl-ACP + H+ + NADH → 4-methyl-hexanoyl-ACP + NAD+ | cytosol | 1.3.1.9 | B960_RS06495 | -
4-methyl-hexanoyl-ACPmalonyl-[acyl-carrier-protein] C-acyltransferase (decarboxylating) | 4-methyl-hexanoyl-ACP + H+ + Malonyl-[acyl-carrier protein] → 6-methyl-3-oxo-octanoyl-ACP + acyl carrier protein + CO2 | cytosol | 2.3.1.41 | B960_RS06360 and B960_RS06365 | -
6-methyl-3-oxo-octanoyl-ACPNADP+ oxidoreductase | 6-methyl-3-oxo-octanoyl-ACP + H+ + NADPH ⇌ 6-methyl-3-hydroxy-octanoyl-ACP + NADP+ | cytosol | 1.1.1.100 | B960_RS07640 | -
6-methyl-3-hydroxy-octanoyl-ACP hydro-lyase | 6-methyl-3-hydroxy-octanoyl-ACP → 6-methyl-trans-oct-2-enoyl-ACP + H2O | cytosol | 4.2.1.59 | - | -
6-methyl-trans-oct-2-enoyl-ACPNAD+ oxidoreductase (A-specific) | 6-methyl-trans-oct-2-enoyl-ACP + H+ + NADH → 6-methyl-octanoyl-ACP + NAD+ | cytosol | 1.3.1.9 | B960_RS06495 | -
6-methyl-octanoyl-ACPmalonyl-[acyl-carrier-protein] C-acyltransferase (decarboxylating) | 6-methyl-octanoyl-ACP + H+ + Malonyl-[acyl-carrier protein] → 8-methyl-3-oxo-decanoyl-ACP + acyl carrier protein + CO2 | cytosol | 2.3.1.41 | B960_RS06360 and B960_RS06365 | -
8-methyl-3-oxo-decanoyl-ACPNADP+ oxidoreductase | 8-methyl-3-oxo-decanoyl-ACP + H+ + NADPH ⇌ 8-methyl-3-hydroxy-decanoyl-ACP + NADP+ | cytosol | 1.1.1.100 | B960_RS07640 | -
8-methyl-3-hydroxy-decanoyl-ACP hydro-lyase | 8-methyl-3-hydroxy-decanoyl-ACP → 8-methyl-trans-dec-2-enoyl-ACP + H2O | cytosol | 4.2.1.59 | - | -
8-methyl-trans-dec-2-enoyl-ACPNAD+ oxidoreductase (A-specific) | 8-methyl-trans-dec-2-enoyl-ACP + H+ + NADH → 8-methyl-decanoyl-ACP + NAD+ | cytosol | 1.3.1.9 | B960_RS06495 | -
8-methyl-decanoyl-ACPmalonyl-[acyl-carrier-protein] C-acyltransferase (decarboxylating) | 8-methyl-decanoyl-ACP + H+ + Malonyl-[acyl-carrier protein] → 10-methyl-3-oxo-dodecanoyl-ACP + acyl carrier protein + CO2 | cytosol | 2.3.1.41 | B960_RS06360 and B960_RS06365 | -
10-methyl-3-oxo-dodecanoyl-ACPNADP+ oxidoreductase | 10-methyl-3-oxo-dodecanoyl-ACP + H+ + NADPH ⇌ 10-methyl-3-hydroxy-dodecanoyl-ACP + NADP+ | cytosol | 1.1.1.100 | B960_RS07640 | -
10-methyl-3-hydroxy-dodecanoyl-ACP hydro-lyase | 10-methyl-3-hydroxy-dodecanoyl-ACP → 10-methyl-trans-dodec-2-enoyl-ACP + H2O | cytosol | 4.2.1.59 | - | -
10-methyl-trans-dodec-2-enoyl-ACPNAD+ oxidoreductase (A-specific) | 10-methyl-trans-dodec-2-enoyl-ACP + H+ + NADH → 10-methyl-dodecanoyl-ACP + NAD+ | cytosol | 1.3.1.9 | B960_RS06495 | -
10-methyl-dodecanoyl-ACPmalonyl-[acyl-carrier-protein] C-acyltransferase (decarboxylating) | 10-methyl-dodecanoyl-ACP + H+ + Malonyl-[acyl-carrier protein] → 12-methyl-3-oxo-tetra-decanoyl-ACP + acyl carrier protein + CO2 | cytosol | 2.3.1.41 | B960_RS06365 and B960_RS06360 | -
12-methyl-3-oxo-tetra-decanoyl-ACPNADP+ oxidoreductase | 12-methyl-3-oxo-tetra-decanoyl-ACP + H+ + NADPH ⇌ 12-methyl-3-hydroxy-tetra-decanoyl-ACP + NADP+ | cytosol | 1.1.1.100 | B960_RS07640 | -
12-methyl-3-hydroxy-tetra-decanoyl-ACP hydro-lyase | 12-methyl-3-hydroxy-tetra-decanoyl-ACP → 12-methyl-trans-tetra-dec-2-enoyl-ACP + H2O | cytosol | 4.2.1.59 | - | -
12-methyl-trans-tetra-dec-2-enoyl-ACPNAD+ oxidoreductase (A-specific) | 12-methyl-trans-tetra-dec-2-enoyl-ACP + H+ + NADH → 12-methyl-tetra-decanoyl-ACP + NAD+ | cytosol | 1.3.1.9 | B960_RS06495 | -
12-methyl-tetra-decanoyl-ACPmalonyl-[acyl-carrier-protein] C-acyltransferase (decarboxylating) | 12-methyl-tetra-decanoyl-ACP + H+ + Malonyl-[acyl-carrier protein] → 14-methyl-3-oxo-hexa-decanoyl-ACP + acyl carrier protein + CO2 | cytosol | 2.3.1.41 | B960_RS06365 and B960_RS06360 | -
14-methyl-3-oxo-hexa-decanoyl-ACPNADP+ oxidoreductase | 14-methyl-3-oxo-hexa-decanoyl-ACP + H+ + NADPH ⇌ 14-methyl-3-hydroxy-hexa-decanoyl-ACP + NADP+ | cytosol | 1.1.1.100 | B960_RS07640 | -
14-methyl-3-hydroxy-hexa-decanoyl-ACP hydro-lyase | 14-methyl-3-hydroxy-hexa-decanoyl-ACP → 14-methyl-trans-hexa-dec-2-enoyl-ACP + H2O | cytosol | 4.2.1.59 | - | -
14-methyl-trans-hexa-dec-2-enoyl-ACPNAD+ oxidoreductase (A-specific) | 14-methyl-trans-hexa-dec-2-enoyl-ACP + H+ + NADH → 14-methyl-hexa-decanoyl-ACP + NAD+ | cytosol | 1.3.1.9 | B960_RS06495 | -
acyl-CoA dehydrogenase (octanoyl-CoA), reversed | H+ + NADH + trans-Oct-2-enoyl-CoA → NAD+ + Octanoyl-CoA (n-C8:0CoA) | cytosol | 1.3.8.7, 1.3.8.8 | B960_RS13310 or B960_RS16195 | -
acyl-CoA dehydrogenase (decanoyl-CoA), reversed | trans-Dec-2-enoyl-CoA + H+ + NADH → Decanoyl-CoA (n-C10:0CoA) + NAD+ | cytosol | 1.3.8.7, 1.3.8.8 | B960_RS13310 or B960_RS16195 | -
acyl-CoA dehydrogenase (dodecanoyl-CoA), reversed | trans-Dodec-2-enoyl-CoA + H+ + NADH → Dodecanoyl-CoA (n-C12:0CoA) + NAD+ | cytosol | 1.3.8.7, 1.3.8.8 | B960_RS13310 or B960_RS16195 | -
acyl-CoA dehydrogenase (tetradecanoyl-CoA), reversed | H+ + NADH + trans-Tetradec-2-enoyl-CoA → NAD+ + Tetradecanoyl-CoA (n-C14:0CoA) | cytosol | 1.3.8.7, 1.3.8.8 | B960_RS16195 or B960_RS13310 | -
acyl-CoA dehydrogenase (hexadecanoyl-CoA), irreversible | H+ + trans-Hexadec-2-enoyl-CoA + NADH → NAD+ + Palmitoyl-CoA (n-C16:0CoA) | cytosol | 1.3.8.7, 1.3.8.8 | B960_RS13310 or B960_RS16195 | -
10-methyl-trans-undec-2-enoyl-ACPNAD+ oxidoreductase (A-specific) | 10-methyl-trans-undec-2-enoyl-ACP + H+ + NADH → 10-methyl-undecanoyl-ACP + NAD+ | cytosol | 1.3.1.9 | B960_RS06495 | -
10-methyl-undecanoyl-ACPmalonyl-[acyl-carrier-protein] C-acyltransferase (decarboxylating) | 10-methyl-undecanoyl-ACP + H+ + Malonyl-[acyl-carrier protein] → 12-methyl-3-oxo-tridecanoyl-ACP + acyl carrier protein + CO2 | cytosol | 2.3.1.41 | B960_RS06365 and B960_RS06360 | -
12-methyl-3-oxo-tridecanoyl-ACPNADP+ oxidoreductase | 12-methyl-3-oxo-tridecanoyl-ACP + H+ + NADPH ⇌ 12-methyl-3-hydroxy-tridecanoyl-ACP + NADP+ | cytosol | 1.1.1.100 | B960_RS07640 | -
12-methyl-trans-tridec-2-enoyl-ACPNAD+ oxidoreductase (A-specific) | 12-methyl-trans-tridec-2-enoyl-ACP + H+ + NADH → 12-methyl-tridecanoyl-ACP + NAD+ | cytosol | 1.3.1.9 | B960_RS06495 | -
12-methyl-tridecanoyl-ACPmalonyl-[acyl-carrier-protein] C-acyltransferase (decarboxylating) | 12-methyl-tridecanoyl-ACP + H+ + Malonyl-[acyl-carrier protein] → 14-methyl-3-oxo-pentadecanoyl-ACP + acyl carrier protein + CO2 | cytosol | 2.3.1.41 | B960_RS06360 and B960_RS06365 | -
14-methyl-3-oxo-pentadecanoyl-ACPNADP+ oxidoreductase | 14-methyl-3-oxo-pentadecanoyl-ACP + H+ + NADPH ⇌ 14-methyl-3-hydroxy-pentadecanoyl-ACP + NADP+ | cytosol | 1.1.1.100 | B960_RS07640 | -
14-methyl-trans-pentadec-2-enoyl-ACPNAD+ oxidoreductase (A-specific) | 14-methyl-trans-pentadec-2-enoyl-ACP + H+ + NADH → 14-methyl-pentadecanoyl-ACP + NAD+ | cytosol | 1.3.1.9 | B960_RS06495 | -
4-methyl-trans-pent-2-enoyl-ACPNAD+ oxidoreductase (A-specific) | 4-methyl-trans-pent-2-enoyl-ACP + H+ + NADH → 4-methyl-pentanoyl-ACP + NAD+ | cytosol | 1.3.1.9 | B960_RS06495 | -
4-methyl-pentanoyl-ACPmalonyl-[acyl-carrier-protein] C-acyltransferase (decarboxylating) | 4-methyl-pentanoyl-ACP + H+ + Malonyl-[acyl-carrier protein] → 6-methyl-3-oxo-heptanoyl-ACP + acyl carrier protein + CO2 | cytosol | 2.3.1.41 | B960_RS06360 and B960_RS06365 | -
6-methyl-3-oxo-heptanoyl-ACPNADP+ oxidoreductase | 6-methyl-3-oxo-heptanoyl-ACP + H+ + NADPH ⇌ 6-methyl-3-hydroxy-heptanoyl-ACP + NADP+ | cytosol | 1.1.1.100 | B960_RS07640 | -
6-methyl-trans-hept-2-enoyl-ACPNAD+ oxidoreductase (A-specific) | 6-methyl-trans-hept-2-enoyl-ACP + H+ + NADH → 6-methyl-heptanoyl-ACP + NAD+ | cytosol | 1.3.1.9 | B960_RS06495 | -
6-methyl-heptanoyl-ACPmalonyl-[acyl-carrier-protein] C-acyltransferase (decarboxylating) | 6-methyl-heptanoyl-ACP + H+ + Malonyl-[acyl-carrier protein] → 8-methyl-3-oxo-nonanoyl-ACP + acyl carrier protein + CO2 | cytosol | 2.3.1.41 | B960_RS06365 and B960_RS06360 | -
8-methyl-3-oxo-nonanoyl-ACPNADP+ oxidoreductase | 8-methyl-3-oxo-nonanoyl-ACP + H+ + NADPH ⇌ 8-methyl-3-hydroxy-nonanoyl-ACP + NADP+ | cytosol | 1.1.1.100 | B960_RS07640 | -
8-methyl-trans-non-2-enoyl-ACPNAD+ oxidoreductase (A-specific) | 8-methyl-trans-non-2-enoyl-ACP + H+ + NADH → 8-methyl-nonanoyl-ACP + NAD+ | cytosol | 1.3.1.9 | B960_RS06495 | -
8-methyl-nonanoyl-ACPmalonyl-[acyl-carrier-protein] C-acyltransferase (decarboxylating) | 8-methyl-nonanoyl-ACP + H+ + Malonyl-[acyl-carrier protein] → 10-methyl-3-oxo-undecanoyl-ACP + acyl carrier protein + CO2 | cytosol | 2.3.1.41 | B960_RS06365 and B960_RS06360 | -
10-methyl-3-oxo-undecanoyl-ACPNADP+ oxidoreductase | 10-methyl-3-oxo-undecanoyl-ACP + H+ + NADPH ⇌ 10-methyl-3-hydroxy-undecanoyl-ACP + NADP+ | cytosol | 1.1.1.100 | B960_RS07640 | -
2-Methylprop-2-enoyl-CoA (2-Methylbut-2-enoyl-CoA) | 2-methylcrotonoyl-CoA(4-) + H2O ⇌ (2S,3S)-3-hydroxy-2-methylbutanoyl-CoA(4-) | cytosol | 4.2.1.17 | B960_RS16475 | -
3-hydroxyacyl-CoA dehydrogenase (2-Methylacetoacetyl-CoA) | (2S,3S)-3-hydroxy-2-methylbutanoyl-CoA(4-) + NAD+ ⇌ 2-methylacetoacetyl-CoA(4-) + H+ + NADH | cytosol | 1.1.1.35 | (B960_RS13615 or B960_RS16475) and B960_RS16475 | -
Fatty-Acid- Coenzyme A Ligase (Tetradecanoate) | ATP + CoA + tetradecanoate (n-C14:0) → AMP + Diphosphate + Tetradecanoyl-CoA (n-C14:0CoA) | cytosol | 6.2.1.3 | B960_RS04425 or B960_RS16485 or B960_RS16215 | -
C160 Fatty Acid Activation | ATP + CoA + Hexadecanoate (n-C16:0) → AMP + Palmitoyl-CoA (n-C16:0CoA) + Diphosphate | cytosol | 6.2.1.3 | B960_RS04425 or B960_RS16485 or B960_RS16215 | -
Fatty-Acid- Coenzyme A Ligase (Hexadecenoate) | ATP + CoA + Hexadecenoate (n-C16:1) ⇌ AMP + Hexadecenoyl-CoA (n-C16:1CoA) + Diphosphate | cytosol | - | B960_RS04425 or B960_RS16215 or B960_RS16485 | -
C180 Fatty Acid Activation | ATP + CoA + octadecanoate (n-C18:0) → AMP + Diphosphate + Stearoyl-CoA (n-C18:0CoA) | cytosol | 6.2.1.3 | B960_RS16215 or B960_RS16485 or B960_RS04425 | -
C181 Fatty Acid Activation | ATP + CoA + octadecenoate (n-C18:1) → AMP + Octadecenoyl-CoA (n-C18:1CoA) + Diphosphate | cytosol | 6.2.1.3 | B960_RS04425 or B960_RS16215 or B960_RS16485 | -
fatty-acid--CoA ligase (ANTEISO15) | ATP + CoA + Fatty acid (Anteiso-C15:0) ⇌ fa4coa,Anteiso-C15:0 CoA Anteisopentadecanoyl-CoA + AMP + Diphosphate | cytosol | 6.2.1.3 | B960_RS16485 or B960_RS16215 or B960_RS04425 | -
fatty-acid--CoA ligase (ANTEISO17) | ATP + CoA + Fatty acid (Anteiso-C17:0) ⇌ fa12coa,Anteiso-C17:0 CoA Anteisoheptadecanoyl-CoA + AMP + Diphosphate | cytosol | 6.2.1.3 | B960_RS16215 or B960_RS16485 or B960_RS04425 | -
fatty-acid--CoA ligase (ISO14) | ATP + CoA + Fatty acid (Iso-C14:0) ⇌ AMP + fa1coa,Iso-C14:0 CoA Isotetradecanoyl-CoA + Diphosphate | cytosol | 6.2.1.3 | B960_RS16215 or B960_RS16485 or B960_RS04425 | -
fatty-acid--CoA ligase (ISO15) | ATP + CoA + Fatty acid (Iso-C15:0) ⇌ AMP + fa3coa,Iso-C15:0 CoA Isopentadecanoyl-CoA + Diphosphate | cytosol | 6.2.1.3 | B960_RS16215 or B960_RS16485 or B960_RS04425 | -
fatty-acid--CoA ligase (ISO16) | ATP + CoA + Fatty acid (iso-C16:0) ⇌ AMP + fa6coa,Iso-C16:0 CoA Isohexadecanoyl-CoA + Diphosphate | cytosol | 6.2.1.3 | B960_RS04425 or B960_RS16485 or B960_RS16215 | -
fatty-acid--CoA ligase (ISO17) | ATP + CoA + Fatty acid (Iso-C17:0) ⇌ AMP + fa11coa, Iso-C17:0 CoA Isoheptadecanoyl-CoA + Diphosphate | cytosol | 6.2.1.3 | B960_RS16485 or B960_RS16215 or B960_RS04425 | -
3-hydroxyacyl-CoA dehydrogenase (acetoacetyl-CoA) | Acetoacetyl-CoA + H+ + NADH ⇌ (S)-3-hydroxybutanoyl-CoA(4-) + NAD+ | cytosol | 1.1.1.35 | B960_RS16475 and (B960_RS13615 or B960_RS16475) | -
3-hydroxyacyl-CoA dehydrogenase (3-oxohexanoyl-CoA) | 3-Oxohexanoyl-CoA + H+ + NADH ⇌ (S)-3-Hydroxyhexanoyl-CoA + NAD+ | cytosol | 1.1.1.35 | (B960_RS13615 or B960_RS16475) and B960_RS16475 | -
3-hydroxyacyl-CoA dehydrogenase (3-oxooctanoyl-CoA) | 3-Oxooctanoyl-CoA + H+ + NADH ⇌ (S)-3-Hydroxyoctanoyl-CoA + NAD+ | cytosol | 1.1.1.35 | B960_RS16475 and (B960_RS13615 or B960_RS16475) | -
3-hydroxyacyl-CoA dehydrogenase (3-oxodecanoyl-CoA) | 3-Oxodecanoyl-CoA + H+ + NADH ⇌ (S)-3-Hydroxydecanoyl-CoA + NAD+ | cytosol | 1.1.1.35 | (B960_RS13615 or B960_RS16475) and B960_RS16475 | -
3-hydroxyacyl-CoA dehydrogenase (3-oxododecanoyl-CoA) | 3-Oxododecanoyl-CoA + H+ + NADH ⇌ (S)-3-Hydroxydodecanoyl-CoA + NAD+ | cytosol | 1.1.1.35 | (B960_RS16475 or B960_RS13615) and B960_RS16475 | -
3-hydroxyacyl-CoA dehydrogenase (3-oxotetradecanoyl-CoA) | 3-Oxotetradecanoyl-CoA + H+ + NADH ⇌ (S)-3-Hydroxytetradecanoyl-CoA + NAD+ | cytosol | 1.1.1.35 | (B960_RS13615 or B960_RS16475) and B960_RS16475 | -
3-hydroxyacyl-CoA dehydrogenase (3-oxohexadecanoyl-CoA) | 3-oxopalmitoyl-CoA(4-) + H+ + NADH ⇌ (S)-3-Hydroxyhexadecanoyl-CoA + NAD+ | cytosol | 1.1.1.35 | B960_RS16475 and (B960_RS13615 or B960_RS16475) | -
3-hydroxyadipyl-CoA dehydrogenase (NADH) | (3S)-3-Hydroxyadipyl-CoA + NAD+ → H+ + NADH + 3-Oxoadipyl-CoA | cytosol | 1.1.1.35 | B960_RS16475 and (B960_RS13615 or B960_RS16475) | -
beta-ketoacyl-ACP synthase | Acetyl-ACP + H+ + Malonyl-[acyl-carrier protein] → acyl carrier protein + Acetoacetyl-ACP + CO2 | cytosol | 2.3.1.41 | B960_RS06365 and B960_RS06360 | -
3-oxoacyl-[acyl-carrier-protein] reductase (n-C4:0) | Acetoacetyl-ACP + H+ + NADPH ⇌ (3R)-3-Hydroxyacyl-[acyl-carrier protein] + NADP+ | cytosol | 1.1.1.100 | B960_RS07640 | -
3-hydroxyacyl-[acyl-carrier-protein] dehydratase (n-C4:0) | (3R)-3-Hydroxyacyl-[acyl-carrier protein] → But-2-enoyl-[acyl-carrier protein] + H2O | cytosol | 4.2.1.59 | - | -
enoyl-[acyl-carrier-protein] reductase (NADH) (n-C4:0) | But-2-enoyl-[acyl-carrier protein] + H+ + NADH → Butyryl-ACP (n-C4:0ACP) + NAD+ | cytosol | 1.3.1.9 | B960_RS06495 | -
3-oxoacyl-[acyl-carrier-protein] synthase (n-C6:0) | Butyryl-ACP (n-C4:0ACP) + H+ + Malonyl-[acyl-carrier protein] → 3-Oxohexanoyl-[acyl-carrier protein] + acyl carrier protein + CO2 | cytosol | 2.3.1.41 | B960_RS06360 and B960_RS06365 | -
3-oxoacyl-[acyl-carrier-protein] reductase (n-C6:0) | 3-Oxohexanoyl-[acyl-carrier protein] + H+ + NADPH ⇌ (R)-3-Hydroxyhexanoyl-[acyl-carrier protein] + NADP+ | cytosol | 1.1.1.100 | B960_RS07640 | -
3-hydroxyacyl-[acyl-carrier-protein] dehydratase (n-C6:0) | (R)-3-Hydroxyhexanoyl-[acyl-carrier protein] → H2O + trans-Hex-2-enoyl-[acyl-carrier protein] | cytosol | 4.2.1.59 | - | -
enoyl-[acyl-carrier-protein] reductase (NADH) (n-C6:0) | H+ + NADH + trans-Hex-2-enoyl-[acyl-carrier protein] → Hexanoyl-ACP (n-C6:0ACP) + NAD+ | cytosol | 1.3.1.9 | B960_RS06495 | -
3-oxoacyl-[acyl-carrier-protein] synthase (n-C8:0) | H+ + Hexanoyl-ACP (n-C6:0ACP) + Malonyl-[acyl-carrier protein] → 3-Oxooctanoyl-[acyl-carrier protein] + acyl carrier protein + CO2 | cytosol | 2.3.1.41 | B960_RS06365 and B960_RS06360 | -
3-oxoacyl-[acyl-carrier-protein] reductase (n-C8:0) | 3-Oxooctanoyl-[acyl-carrier protein] + H+ + NADPH ⇌ (R)-3-Hydroxyoctanoyl-[acyl-carrier protein] + NADP+ | cytosol | 1.1.1.100 | B960_RS07640 | -
3-hydroxyacyl-[acyl-carrier-protein] dehydratase (n-C8:0) | (R)-3-Hydroxyoctanoyl-[acyl-carrier protein] → H2O + trans-Oct-2-enoyl-[acyl-carrier protein] | cytosol | 4.2.1.59 | - | -
enoyl-[acyl-carrier-protein] reductase (NADH) (n-C8:0) | H+ + NADH + trans-Oct-2-enoyl-[acyl-carrier protein] → NAD+ + Octanoyl-ACP (n-C8:0ACP) | cytosol | 1.3.1.9 | B960_RS06495 | -
3-oxoacyl-[acyl-carrier-protein] synthase (n-C10:0) | H+ + Malonyl-[acyl-carrier protein] + Octanoyl-ACP (n-C8:0ACP) → 3-Oxodecanoyl-[acyl-carrier protein] + acyl carrier protein + CO2 | cytosol | 2.3.1.41 | B960_RS06365 and B960_RS06360 | -
3-oxoacyl-[acyl-carrier-protein] reductase (n-C10:0) | 3-Oxodecanoyl-[acyl-carrier protein] + H+ + NADPH ⇌ (R)-3-Hydroxydecanoyl-[acyl-carrier protein] + NADP+ | cytosol | 1.1.1.100 | B960_RS07640 | -
3-hydroxyacyl-[acyl-carrier-protein] dehydratase (n-C10:0) | (R)-3-Hydroxydecanoyl-[acyl-carrier protein] → H2O + trans-Dec-2-enoyl-[acyl-carrier protein] | cytosol | 4.2.1.59 | - | -
enoyl-[acyl-carrier-protein] reductase (NADH) (n-C10:0) | H+ + NADH + trans-Dec-2-enoyl-[acyl-carrier protein] → Decanoyl-ACP (n-C10:0ACP) + NAD+ | cytosol | 1.3.1.9 | B960_RS06495 | -
3-oxoacyl-[acyl-carrier-protein] synthase (n-C12:0) | Decanoyl-ACP (n-C10:0ACP) + H+ + Malonyl-[acyl-carrier protein] → 3-Oxododecanoyl-[acyl-carrier protein] + acyl carrier protein + CO2 | cytosol | 2.3.1.41 | B960_RS06360 and B960_RS06365 | -
3-oxoacyl-[acyl-carrier-protein] reductase (n-C12:0) | 3-Oxododecanoyl-[acyl-carrier protein] + H+ + NADPH ⇌ (R)-3-Hydroxydodecanoyl-[acyl-carrier protein] + NADP+ | cytosol | 1.1.1.100 | B960_RS07640 | -
3-hydroxyacyl-[acyl-carrier-protein] dehydratase (n-C12:0) | (R)-3-Hydroxydodecanoyl-[acyl-carrier protein] → H2O + trans-Dodec-2-enoyl-[acyl-carrier protein] | cytosol | 4.2.1.59 | - | -
enoyl-[acyl-carrier-protein] reductase (NADH) (n-C12:0) | H+ + NADH + trans-Dodec-2-enoyl-[acyl-carrier protein] → Dodecanoyl-ACP (n-C12:0ACP) + NAD+ | cytosol | 1.3.1.9 | B960_RS06495 | -
3-oxoacyl-[acyl-carrier-protein] synthase (n-C14:0) | Dodecanoyl-ACP (n-C12:0ACP) + H+ + Malonyl-[acyl-carrier protein] → 3-Oxotetradecanoyl-[acyl-carrier protein] + acyl carrier protein + CO2 | cytosol | 2.3.1.41 | B960_RS06360 and B960_RS06365 | -
3-oxoacyl-[acyl-carrier-protein] reductase (n-C14:0) | 3-Oxotetradecanoyl-[acyl-carrier protein] + H+ + NADPH ⇌ (R)-3-Hydroxytetradecanoyl-[acyl-carrier protein] + NADP+ | cytosol | 1.1.1.100 | B960_RS07640 | -
3-hydroxyacyl-[acyl-carrier-protein] dehydratase (n-C14:0) | (R)-3-Hydroxytetradecanoyl-[acyl-carrier protein] → H2O + trans-Tetradec-2-enoyl-[acyl-carrier protein] | cytosol | 4.2.1.59 | - | -
enoyl-[acyl-carrier-protein] reductase (NADH) (n-C14:0) | H+ + NADH + trans-Tetradec-2-enoyl-[acyl-carrier protein] → Myristoyl-ACP (n-C14:0ACP) + NAD+ | cytosol | 1.3.1.9 | B960_RS06495 | -
3-oxoacyl-[acyl-carrier-protein] synthase (n-C16:0) | H+ + Malonyl-[acyl-carrier protein] + Myristoyl-ACP (n-C14:0ACP) → 3-Oxohexadecanoyl-[acyl-carrier protein] + acyl carrier protein + CO2 | cytosol | 2.3.1.41 | B960_RS06360 and B960_RS06365 | -
3-oxoacyl-[acyl-carrier-protein] reductase (n-C16:0) | 3-Oxohexadecanoyl-[acyl-carrier protein] + H+ + NADPH ⇌ R-3-hydroxypalmitoyl-[acyl-carrier protein] + NADP+ | cytosol | 1.1.1.100 | B960_RS07640 | -
3-hydroxyacyl-[acyl-carrier-protein] dehydratase (n-C16:0) | R-3-hydroxypalmitoyl-[acyl-carrier protein] → H2O + trans-Hexadec-2-enoyl-[acyl-carrier protein] | cytosol | 4.2.1.59 | - | -
enoyl-[acyl-carrier-protein] reductase (NADH) (n-C16:0) | H+ + NADH + trans-Hexadec-2-enoyl-[acyl-carrier protein] → NAD+ + Palmitoyl-ACP (n-C16:0ACP) | cytosol | 1.3.1.9 | B960_RS06495 | -
3-oxoacyl-[acyl-carrier-protein] synthase (n-C18:0) | H+ + Malonyl-[acyl-carrier protein] + Palmitoyl-ACP (n-C16:0ACP) → 3-Oxooctadecanoyl-[acyl-carrier protein] + acyl carrier protein + CO2 | cytosol | 2.3.1.41 | B960_RS06365 and B960_RS06360 | -
3-oxoacyl-[acyl-carrier-protein] reductase (n-C18:0) | 3-Oxooctadecanoyl-[acyl-carrier protein] + H+ + NADPH ⇌ (R)-3-Hydroxyoctadecanoyl-[acyl-carrier protein] + NADP+ | cytosol | 1.1.1.100 | B960_RS07640 | -
3-hydroxyacyl-[acyl-carrier-protein] dehydratase (n-C18:0) | (R)-3-Hydroxyoctadecanoyl-[acyl-carrier protein] → H2O + trans-octadec-2-enoyl-[acyl-carrier protein] | cytosol | 4.2.1.59 | - | -
enoyl-[acyl-carrier-protein] reductase (NADH) (n-C18:0) | H+ + NADH + trans-octadec-2-enoyl-[acyl-carrier protein] → NAD+ + Octadecanoyl-ACP (n-C18:0ACP) | cytosol | 1.3.1.9 | B960_RS06495 | -

Subsystem: Fatty acid synthesis